AGORA2 Escherichia coli KTE85: CoA synthesis
Organism: Escherichia coli KTE85
13 reactions and 11 genes.

1. ATP:Pantothenate 4-Phosphotransferase, EC 2.7.1.33
   ATP + pantetheine <-> ADP + H+ + Pantetheine 4-phosphate  (cytosol)
   Genes: 1169364.3.4326_7.peg

2. Phosphopantetheine Adenylyltransferase (Ec 2.7.7.3)
   ATP + H+ + Pantetheine 4-phosphate -> Dephospho-CoA + Diphosphate  (cytosol)
   Genes: 1169364.3.3899_15.peg

3. Dephospho Coenzyme A Kinase, EC 2.7.1.24
   ATP + Dephospho-CoA -> ADP + CoA + H+  (cytosol)
   Genes: 1169364.3.5001_12.peg

4. 2 dehydropantoate formaldehyde lyase 3 methyl 2 oxobutanoate forming
   2-Dehydropantoate <-> 3-methyl-2-oxobutanoate + formaldehyde  (cytosol)
   Genes: WGO_RS01945

5. 3-methyl-2-oxobutanoate hydroxymethyltransferase, EC 2.1.2.11
   3-methyl-2-oxobutanoate + H2O + 5,10-Methylenetetrahydrofolate -> 2-Dehydropantoate + 5,6,7,8-Tetrahydrofolate  (cytosol)
   Genes: 1169364.3.34.peg

6. 2-dehydropantoate 2-reductase, EC 1.1.1.169
   2-Dehydropantoate + H+ + NADPH -> NADP+ + (R)-Pantoate  (cytosol)
   Genes: 1169364.3.426.peg

7. pantothenate synthase, EC 6.3.2.1
   beta-alanine + ATP + (R)-Pantoate -> AMP + H+ + (R)-Pantothenate + Diphosphate  (cytosol)
   Genes: 1169364.3.33.peg

8. Pantothenate Kinase, EC 2.7.1.33
   ATP + (R)-Pantothenate -> D-4-Phosphopantothenate + ADP + H+  (cytosol)
   Genes: 1169364.3.4326_7.peg

9. Phosphopantothenate-Cysteine Ligase, EC 6.3.2.-, 6.3.2.5
   D-4-Phosphopantothenate + ATP + L-cysteine -> N-((R)-4-Phosphopantothenoyl)-L-cysteine + AMP + H+ + Diphosphate  (cytosol)
   Genes: WGO_RS04140

10. Phosphopantothenoylcysteine Decarboxylase, EC 4.1.1.36
   N-((R)-4-Phosphopantothenoyl)-L-cysteine + H+ -> CO2 + Pantetheine 4-phosphate  (cytosol)
   Genes: 1169364.3.3904.peg

11. (R)-4-Phosphopantothenate:L-Cysteine Ligase Ec:6.3.2.5
   D-4-Phosphopantothenate + CTP + L-cysteine -> N-((R)-4-Phosphopantothenoyl)-L-cysteine + CMP + H+ + Diphosphate  (cytosol)
   Genes: 1169364.3.3904.peg

12. acyl-carrier protein synthase, EC 2.7.8.7
   apoprotein + CoA -> acyl carrier protein + H+ + adenosine 3,5-bismonophosphate(4-)  (cytosol)
   Genes: WGO_RS10340

13. [acyl-carrier-protein] phosphodiesterase, EC 3.1.4.14
   acyl carrier protein + H2O -> apoprotein + H+ + Pantetheine 4-phosphate  (cytosol)
   Genes: WGO_RS23605